L-glutamine biosynthesis III in Streptococcus gallolyticus subsp. gallolyticus DSM 16831
Subsystem of Generated by homology with MetaCyc database (JunGeng/Microbiota-D3), a genome-scale metabolic model of Streptococcus gallolyticus subsp. gallolyticus DSM 16831. It holds 4 reactions and 3 genes.

reaction | equation | compartment | EC | gene rule | PMID
phosphoenolpyruvate carboxylase | hydrogencarbonate + phosphoenolpyruvate -> oxaloacetate + phosphate | system | 4.1.1.31 | WP_013643289.1 | -
citrate synthase | acetyl-CoA + oxaloacetate + H2O -> citrate + CoA + H+ | system | 2.3.3.16, 2.3.3.1 | WP_074656500.1 | -
citrate hydro-lyase;citrate dehydratase;citrate hydro-lyase (cis-aconitate-forming);aconitase;aconitate hydratase;Cytoplasmic aconitate hydratase | citrate <-> cis-aconitate + H2O | system | - | WP_013642889.1 | -
D-threo-isocitrate hydro-lyase (cis-aconitate-forming);aconitate hydratase;aconitase | cis-aconitate + H2O <-> D-threo-isocitrate | system | - | WP_013642889.1 | -